One subsystem of AGORA 1.03 Cedecea davisae DSM 4568, a genome-scale metabolic model of Cedecea davisae DSM 4568: 12 reactions and 9 genes.

reaction | equation | compartment | EC | gene rule | PMID
acetyl-CoA C-acyltransferase (butanoyl-CoA) (r) | Acetyl-CoA + Butanoyl-CoA ⇌ 3-Oxohexanoyl-CoA + CoA | cytosol | 2.3.1.16, 2.3.1.9 | (g.32230.CDS.4098 or g.32230.CDS.2506 or g.32230.CDS.2161) or (g.32230.CDS.4098 or g.32230.CDS.2506 or g.32230.CDS.2161) | -
acetyl-CoA C-acyltransferase (hexanoyl-CoA) (r) | Acetyl-CoA + Hexanoyl-CoA (n-C6:0CoA) ⇌ 3-Oxooctanoyl-CoA + CoA | cytosol | 2.3.1.9 | g.32230.CDS.4098 or g.32230.CDS.2506 or g.32230.CDS.2161 | -
acetyl-CoA C-acyltransferase (octanoyl-CoA) (r) | Acetyl-CoA + Octanoyl-CoA (n-C8:0CoA) ⇌ 3-Oxodecanoyl-CoA + CoA | cytosol | 2.3.1.16, 2.3.1.9 | g.32230.CDS.4098 or g.32230.CDS.2161 or g.32230.CDS.2506 | -
acetyl-CoA C-acyltransferase (decanoyl-CoA) (r) | Acetyl-CoA + Decanoyl-CoA (n-C10:0CoA) ⇌ 3-Oxododecanoyl-CoA + CoA | cytosol | 2.3.1.9 | g.32230.CDS.2161 or g.32230.CDS.2506 or g.32230.CDS.4098 | -
acetyl-CoA C-acyltransferase (dodecanoyl-CoA) (r) | Acetyl-CoA + Dodecanoyl-CoA (n-C12:0CoA) ⇌ 3-Oxotetradecanoyl-CoA + CoA | cytosol | 2.3.1.16, 2.3.1.9 | g.32230.CDS.2506 or g.32230.CDS.2161 or g.32230.CDS.4098 | -
acetyl-CoA C-acyltransferase (tetradecanoyl-CoA) (r) | Acetyl-CoA + Tetradecanoyl-CoA (n-C14:0CoA) ⇌ 3-oxopalmitoyl-CoA(4-) + CoA | cytosol | 2.3.1.155, 2.3.1.16, 2.3.1.9 | g.32230.CDS.4098 or g.32230.CDS.2506 or g.32230.CDS.2161 | -
Butyrobetainyl-CoA conversion to crotonobetainyl-CoA | gamma-butyrobetainyl-CoA + NAD+ ⇌ crotonobetainyl-CoA + H+ + NADH | cytosol | - | - | -
crotonobetainyl-CoA: carnitine CoA transferase | L-Carnitine + crotonobetainyl-CoA ⇌ L-Carnitinyl-CoA + crotonobetaine | cytosol | 2.8.3.21 | g.32230.CDS.403 | -
gamma-butyrobetainyl-CoA: carnitine CoA transferase | gamma-butyrobetainyl-CoA + L-Carnitine ⇌ L-Carnitinyl-CoA + gamma-butyrobetaine | cytosol | 2.8.3.21 | - | -
fatty-acyl-ACP hydrolase | H2O + Octanoyl-ACP (n-C8:0ACP) → acyl carrier protein + H+ + octanoate (n-C8:0) | cytosol | 3.1.2.21 | g.32230.CDS.2707 | -
Acetyl Coenzyme A Acp Transacylase | acyl carrier protein + Acetyl-CoA ⇌ Acetyl-ACP + CoA | cytosol | 2.3.1.-, 2.3.1.179, 2.3.1.180 | g.32230.CDS.1929 and g.32230.CDS.1890 | -
Malonyl Coenzyme A-Acp Transacylase | acyl carrier protein + Malonyl-CoA ⇌ CoA + Malonyl-[acyl-carrier protein] | cytosol | 2.3.1.-, 2.3.1.0, 2.3.1.39 | g.32230.CDS.83 or g.32230.CDS.1530 | -

Subsystem: Fatty acid oxidation